# Folate transport and metabolism - Shewanella sp. Pdp11
KEGG pathway shep04981
Organism: Shewanella sp. Pdp11 (Prokaryotes > Bacteria > other Gammaproteobacteria > Shewanella)
Genes are placed on KEGG's reference pathway by orthology. The organism may not use every step.
Only part of this genome's gene assignments is listed here.
Class: Organismal Systems > Digestive system

[Genes]
  glyA (AYJ58_18190): glycine hydroxymethyltransferase [K00600; EC 2.1.2.1]
